One subsystem of Lactobacillus gallinarum strain An153 (Tjmoutinho/Lactobacillus), a genome-scale metabolic model of Lactobacillus gallinarum: 4 reactions and 2 genes.
The model file names no subsystems; reactions are grouped by the subsystem or pathway that their identifiers have in BiGG, VMH, KEGG or MetaCyc, so a group may be only a fragment of its pathway.

- Palmitoyl-CoA + Retinol <=> CoA + Retinol palmitate in the cytosol. Palmitoyl-CoA:retinol O-acyltransferase (EC 2.3.1.76), encoded by 52242_._5_._peg_._129.
- Retinol + Acyl-CoA <=> CoA + H+ + Retinyl ester in the cytosol. Acyl-CoA:retinol O-acyltransferase (EC 2.3.1.76), encoded by 52242_._5_._peg_._129.
- NAD + Retinol <=> NADH + H+ + Retinal in the cytosol. Retinol:NAD+ oxidoreductase (EC 1.1.1.1, 1.1.1.105), encoded by 52242_._5_._peg_._1296.
- Palmitoyl-CoA + 11-cis-Retinol <=> CoA + 11-cis-Retinyl palmitate in the cytosol. Palmitoyl-CoA:retinol O-acyltransferase (EC 2.3.1.76), encoded by 52242_._5_._peg_._129.

Subsystem: Retinol metabolism